phaeogem Ectocarpus sp3 FEMALE: L-Ndelta-acetylornithine biosynthesis
Organism: Ectocarpus
6 reactions and 11 genes.

- H2O + L-arginine <=> urea + L-ornithine in the cytosol. L-Arginine amidinohydrolase, encoded by (Ecto_sp3_F_contig2159_6488_1) or (Ecto_sp3_F_contig714_15237_1) or (Ecto_sp3_F_contig55027_13246_1) or (Ecto_sp3_F_contig2147_6451_1).
- L-ornithine + 2-oxoglutarate <=> L-glutamate + L-glutamate-5-semialdehyde in the cytosol. Ornithine--oxo-glutarate aminotransferase, encoded by Ecto_sp3_F_contig5648_13467_1.
- L-glutamate + ATP => γ-L-glutamyl 5-phosphate + ADP in the cytosol. ATP:L-glutamate 5-phosphotransferase, encoded by (Ecto_sp3_F_contig38179_10464_1) or (Ecto_sp3_F_contig38179_10463_1) or (Ecto_sp3_F_contig15661_3911_1) or (Ecto_sp3_F_contig15661_3911_1 and Ecto_sp3_F_contig38179_10463_1 and Ecto_sp3_F_contig12896_2253_1) or (Ecto_sp3_F_contig10477_483_1) or (Ecto_sp3_F_contig15661_3911_1 and Ecto_sp3_F_contig38179_10463_1 and Ecto_sp3_F_contig38179_10464_1 and Ecto_sp3_F_contig12896_2253_1) or (Ecto_sp3_F_contig38179_10463_1 and Ecto_sp3_F_contig12896_2253_1).
- γ-L-glutamyl 5-phosphate + NADPH + H+ => L-glutamate-5-semialdehyde + phosphate + NADP+ in the cytosol. L-Glutamate-5-semialdehyde:NADP+ 5-oxidoreductase (phosphorylationg), encoded by (Ecto_sp3_F_contig38179_10464_1) or (Ecto_sp3_F_contig38179_10463_1) or (Ecto_sp3_F_contig15661_3911_1) or (Ecto_sp3_F_contig15661_3911_1 and Ecto_sp3_F_contig38179_10463_1 and Ecto_sp3_F_contig12896_2253_1) or (Ecto_sp3_F_contig15661_3911_1 and Ecto_sp3_F_contig38179_10463_1 and Ecto_sp3_F_contig38179_10464_1 and Ecto_sp3_F_contig12896_2253_1) or (Ecto_sp3_F_contig38179_10463_1 and Ecto_sp3_F_contig12896_2253_1).
- H+ + H2O + (S)-1-pyrroline-5-carboxylate <=> L-glutamate-5-semialdehyde in the cytosol. L-glutamate 5-semialdehyde dehydratase (spontaneous), no gene assigned.
- an electron-transfer quinone + L-proline => an electron-transfer quinol + H+ + (S)-1-pyrroline-5-carboxylate in the cytosol. RXN-14903, encoded by Ecto_sp3_F_contig59798_13923_1.

Genes: Ecto_sp3_F_contig2159_6488_1, Ecto_sp3_F_contig714_15237_1, Ecto_sp3_F_contig55027_13246_1, Ecto_sp3_F_contig2147_6451_1, Ecto_sp3_F_contig38179_10464_1, Ecto_sp3_F_contig38179_10463_1, Ecto_sp3_F_contig15661_3911_1, Ecto_sp3_F_contig12896_2253_1, Ecto_sp3_F_contig10477_483_1, Ecto_sp3_F_contig5648_13467_1, Ecto_sp3_F_contig59798_13923_1